Glycolysis / Gluconeogenesis in Desulfomonile tiedjei DSM 6799
Subsystem of KBase model GCF_000266945.1, a genome-scale metabolic model of Desulfomonile tiedjei DSM 6799. It holds 16 reactions and 30 genes.
The model file names no subsystems; reactions are grouped by the subsystem or pathway that their identifiers have in BiGG, VMH, KEGG or MetaCyc, so a group may be only a fragment of its pathway.

1. Acetate:CoA ligase (ADP-forming), EC 6.2.1.13
   ATP + CoA + Acetate ⇌ ADP + Phosphate + Acetyl-CoA  (cytosol)
   Genes: DESTI_RS07735 or DESTI_RS18290

2. acetyl-CoA:enzyme N6-(dihydrolipoyl)lysine S-acetyltransferase, EC 2.3.1.12
   Acetyl-CoA + Dihydrolipoamide ⇌ CoA + S-Acetyldihydrolipoamide  (cytosol)
   Genes: DESTI_RS06700 or DESTI_RS03755

3. Acetate:CoA ligase (AMP-forming), EC 6.2.1.1
   ATP + CoA + Acetate ⇌ PPi + AMP + Acetyl-CoA + H+  (cytosol)
   Genes: DESTI_RS01100 and DESTI_RS11695 and DESTI_RS11700 and DESTI_RS11740 and DESTI_RS11725 and DESTI_RS20655

4. D-Glyceraldehyde-3-phosphate:NAD+ oxidoreductase(phosphorylating), EC 1.2.1.12, 1.2.1.59
   NAD + Phosphate + Glyceraldehyde3-phosphate ⇌ NADH + H+ + 1,3-Bisphospho-D-glycerate  (cytosol)
   Genes: DESTI_RS00290 and DESTI_RS02135

5. ATP:3-phospho-D-glycerate 1-phosphotransferase, EC 2.7.2.3
   ATP + 3-Phosphoglycerate ⇌ ADP + 1,3-Bisphospho-D-glycerate  (cytosol)
   Genes: DESTI_RS00285

6. 3-Phospho-D-glyceroyl phosphate phosphohydrolase, EC 3.6.1.7
   H2O + 1,3-Bisphospho-D-glycerate → Phosphate + H+ + 3-Phosphoglycerate  (cytosol)
   Genes: DESTI_RS14335

7. 2-Phospho-D-glycerate 2,3-phosphomutase, EC 5.4.2.1, 5.4.2.11, 5.4.2.12
   2-Phospho-D-glycerate ⇌ 3-Phosphoglycerate  (cytosol)
   Genes: DESTI_RS15475

8. GTP:oxaloacetate carboxy-lyase (adding GTP;phosphoenolpyruvate-forming), EC 4.1.1.32
   Oxaloacetate + GTP → CO2 + GDP + Phosphoenolpyruvate  (cytosol)
   Genes: DESTI_RS01790

9. ATP:pyruvate 2-O-phosphotransferase, EC 2.7.1.40
   ATP + Pyruvate ⇌ ADP + Phosphoenolpyruvate + H+  (cytosol)
   Genes: DESTI_RS02660

10. 2-phospho-D-glycerate hydro-lyase (phosphoenolpyruvate-forming), EC 4.2.1.11
   2-Phospho-D-glycerate ⇌ H2O + Phosphoenolpyruvate  (cytosol)
   Genes: DESTI_RS13630 and DESTI_RS28735

11. (S)-Lactate:NAD+ oxidoreductase, EC 1.1.1.27
   NAD + L-Lactate ⇌ NADH + Pyruvate + H+  (cytosol)
   Genes: DESTI_RS19710

12. pyruvate:thiamin diphosphate acetaldehydetransferase (decarboxylating), EC 1.2.4.1, 2.2.1.6, 4.1.1.1
   Pyruvate + TPP + H+ → CO2 + 2-Hydroxyethyl-ThPP  (cytosol)
   Genes: DESTI_RS00260 and DESTI_RS00255 and DESTI_RS24305

13. D-glyceraldehyde-3-phosphate aldose-ketose-isomerase, EC 5.3.1.1
   Glyceraldehyde3-phosphate ⇌ Glycerone-phosphate  (cytosol)
   Genes: DESTI_RS00280

14. ATP:beta-D-glucose 6-phosphotransferase, EC 2.7.1.1, 2.7.1.2
   ATP + beta-D-Glucose ⇌ ADP + H+ + beta-D-Glucose 6-phosphate  (cytosol)
   Genes: DESTI_RS15885

15. Ethanol:NAD+ oxidoreductase, EC 1.1.1.1, 1.1.1.71
   NAD + Ethanol ⇌ NADH + H+ + Acetaldehyde  (cytosol)
   Genes: DESTI_RS02425 and DESTI_RS15200 and DESTI_RS09995 and DESTI_RS14570 and DESTI_RS01095

16. alpha-D-Glucose 1-phosphate 1,6-phosphomutase, EC 5.4.2.2, 5.4.2.5
   D-glucose-6-phosphate → Glucose-1-phosphate  (cytosol)